Nucleotide interconversion in Kluyvera ascorbata ATCC 33433
Subsystem of Kluyvera_ascorbata_ATCC_33433 (opencobra/cobratoolbox), a genome-scale metabolic model of Kluyvera ascorbata ATCC 33433. It holds 76 reactions and 46 genes.

- H2O + 2',3'-cyclic UMP(1-) => H+ + 3'-UMP(2-) in the cytosol. 2,3-Cyclic UMP 3-nucleotidohydrolase, encoded by g.241367.CDS.1189.
- H2O + 2,3-Cyclic CMP => H+ + 3-cmp in the cytosol. 2,3-Cyclic CMP 3-nucleotidohydrolase, encoded by g.241367.CDS.1189.
- H2O + 2,3-Cyclic AMP => H+ + 3'-AMP(2-) in the cytosol. 2,3-Cyclic AMP 3-nucleotidohydrolase, encoded by g.241367.CDS.1189.
- H2O + 2,3-Cyclic GMP => H+ + 3-GMP in the cytosol. 2,3-Cyclic GMP 3-nucleotidohydrolase, encoded by g.241367.CDS.1189.
- ATP + Deoxycytidine <=> H+ + ADP + dCMP in the cytosol. deoxycytidine kinase, no gene assigned.
- ATP + dCMP <=> ADP + dCDP in the cytosol. cytidylate kinase (dCMP) (EC 2.7.4.13, 2.7.4.14, 2.7.4.25), encoded by g.241367.CDS.1534.
- ATP + dCDP <=> ADP + dCTP in the cytosol. nucleoside-diphosphate kinase (ATP:dCDP) (EC 2.7.4.6), encoded by g.241367.CDS.850.
- H2O + H+ + dCTP => Ammonium + dUTP in the cytosol. dCTP deaminase (EC 3.5.4.13), encoded by g.241367.CDS.1910.
- ATP + dUDP <=> ADP + dUTP in the cytosol. Nucleoside-diphosphate kinase (ATP:dUDP) (EC 2.7.4.6), encoded by g.241367.CDS.850.
- ATP + AMP <=> 2 ADP in the cytosol. adenylate kinase (EC 2.7.4.3), encoded by g.241367.CDS.471.
- ATP => Diphosphate + 3',5'-cyclic AMP(1-) in the cytosol. adenylate cyclase (EC 4.6.1.1), encoded by (g.241367.CDS.1696 or g.241367.CDS.3269) or (g.241367.CDS.1696 or g.241367.CDS.3269).
- H2O + 3',5'-cyclic AMP(1-) => H+ + AMP in the cytosol. 3',5'-cyclic-nucleotide phosphodiesterase (EC 3.1.4.17, 3.1.4.53), encoded by g.241367.CDS.1443.
- H2O + ADPribose => 2 H+ + AMP + alpha-D-Ribose 5-phosphate in the cytosol. ADPribose diphosphatase (EC 3.6.1.13), encoded by g.241367.CDS.1198.
- H2O + AMP => Adenine + alpha-D-Ribose 5-phosphate in the cytosol. AMP nucleosidase (EC 3.2.2.4), encoded by g.241367.CDS.2922.
- H2O + H+ + Adenine => Ammonium + Hypoxanthine in the cytosol. adenine deaminase (EC 3.5.4.2), encoded by g.241367.CDS.2893.
- phosphate + Adenosine <=> Adenine + alpha-D-Ribose 1-phosphate in the cytosol. purine-nucleoside phosphorylase (Adenosine) (EC 2.4.2.1), encoded by (g.241367.CDS.2747 or g.241367.CDS.41) or g.241367.CDS.701.
- phosphate + xanthosine <=> Xanthine + alpha-D-Ribose 1-phosphate in the cytosol. purine-nucleoside phosphorylase (Xanthosine) (EC 2.4.2.-, 2.4.2.1), encoded by (g.241367.CDS.41 or g.241367.CDS.2747) or g.241367.CDS.701.
- H2O + P(1),P(4)-bis(5'-adenosyl) tetraphosphate(4-) => 2 H+ + 2 ADP in the cytosol. Ap4A hydrolase (EC 3.6.1.41), encoded by g.241367.CDS.3420.
- H2O + adenosine 3',5'-bismonophosphate(4-) => phosphate + AMP in the cytosol. 3',5'-bisphosphate nucleotidase (EC 3.1.3.7, 3.1.3.97), encoded by g.241367.CDS.1279.
- ATP + Cytidine => H+ + ADP + CMP in the cytosol. ATPcytidine 5-phosphotransferase (EC 2.7.1.213, 2.7.1.48), encoded by g.241367.CDS.1094.
- GTP + Cytidine => H+ + GDP + CMP in the cytosol. cytidine kinase (GTP) (EC 2.7.1.213, 2.7.1.48), encoded by g.241367.CDS.1094.
- ATP + CMP <=> ADP + CDP in the cytosol. cytidylate kinase (CMP) (EC 2.7.4.14, 2.7.4.25), encoded by g.241367.CDS.1534.
- ATP + CDP <=> ADP + CTP in the cytosol. nucleoside-diphosphate kinase (ATP:CDP) (EC 2.7.4.6), encoded by g.241367.CDS.850.
- H2O + H+ + CTP => Ammonium + UTP in the cytosol. dCTP deaminase (EC 3.5.4.13), encoded by g.241367.CDS.1910.
- Ammonium + ATP + UTP => 2 H+ + phosphate + ADP + CTP in the cytosol. CTP synthase (NH3) (EC 6.3.4.2), encoded by (g.241367.CDS.1636 or g.241367.CDS.4053) or g.241367.CDS.323.
- CTP + Reduced thioredoxin => H2O + Oxidized thioredoxin + dCTP in the cytosol. ribonucleoside-triphosphate reductase (CTP) (EC 1.17.4.2), encoded by g.241367.CDS.1203.
- UTP + Cytidine => H+ + CMP + UDP in the cytosol. UTPcytidine 5-phosphotransferase, encoded by g.241367.CDS.1094.
- ATP + UDP <=> ADP + UTP in the cytosol. nucleoside-diphosphate kinase (ATP:UDP) (EC 2.7.4.6), encoded by g.241367.CDS.850.
- UTP + Reduced thioredoxin => H2O + Oxidized thioredoxin + dUTP in the cytosol. ribonucleoside-triphosphate reductase (UTP) (EC 1.17.4.2), encoded by g.241367.CDS.1203.
- Reduced thioredoxin + CDP => H2O + Oxidized thioredoxin + dCDP in the cytosol. ribonucleoside-diphosphate reductase (CDP) (EC 1.17.4.1), encoded by g.241367.CDS.1015 or g.241367.CDS.1879.
- ATP + Deoxyuridine => H+ + ADP + dUMP in the cytosol. deoxyuridine kinase (ATP:Deoxyuridine) (EC 2.7.1.145, 2.7.1.21), encoded by g.241367.CDS.3816.
- dUMP + 5,10-Methylenetetrahydrofolate => 7,8-Dihydrofolate + dTMP in the cytosol. thymidylate synthase (EC 2.1.1.45), encoded by g.241367.CDS.1285.
- ATP + dTMP => ADP + dTDP in the cytosol. dTMP kinase (EC 2.7.4.12, 2.7.4.13, 2.7.4.9), encoded by g.241367.CDS.2926.
- ATP + dTDP <=> ADP + dTTP in the cytosol. nucleoside-diphosphate kinase (ATP:dTDP) (EC 2.7.4.6), encoded by g.241367.CDS.850.
- ATP + dUMP <=> ADP + dUDP in the cytosol. ATP:dUMP phosphotransferase, encoded by g.241367.CDS.3874 or g.241367.CDS.3465.
- phosphate + Deoxyuridine <=> uracil + 2-Deoxy-D-ribose 1-phosphate in the cytosol. deoxyuridine phosphorylase (EC 2.4.2.1, 2.4.2.2, 2.4.2.3), encoded by g.241367.CDS.41 or g.241367.CDS.2747.
- H2O + Guanosine 3-diphosphate 5-triphosphate => H+ + phosphate + Guanosine 3,5-bis(diphosphate) in the cytosol. guanosine-5-triphosphate,3-diphosphate diphosphatase (EC 3.6.1.11, 3.6.1.40), encoded by g.241367.CDS.3905.
- H2O + Guanosine 3,5-bis(diphosphate) => Diphosphate + GDP in the cytosol. guanosine-3,5-bis(diphosphate) 3-diphosphatase (EC 3.1.7.2), encoded by g.241367.CDS.3254.
- H2O + Inosine => Hypoxanthine + D-ribose in the cytosol. Inosine hydrolase (EC 3.2.2.1, 3.2.2.2, 3.2.2.8), encoded by g.241367.CDS.2572 or g.241367.CDS.2605.
- ATP + GDP <=> GTP + ADP in the cytosol. nucleoside-diphosphate kinase (ATP:GDP) (EC 2.7.4.6), encoded by g.241367.CDS.850.
- H2O + dAMP(2-) => phosphate + 2-deoxyadenosine in the cytosol. 5'-nucleotidase (dAMP) (EC 3.1.3.5, 3.1.3.89), encoded by g.241367.CDS.1434 or g.241367.CDS.325.
- H2O + H+ + 2-deoxyadenosine => Ammonium + Deoxyinosine in the cytosol. Deoxyadenosine deaminase (EC 3.5.4.4), encoded by g.241367.CDS.3299.
- H2O + AMP => phosphate + Adenosine in the cytosol. 5'-nucleotidase (AMP) (EC 3.1.3.5), encoded by g.241367.CDS.325 or g.241367.CDS.1434.
- ATP + Adenosine => H+ + AMP + ADP in the cytosol. adenosine kinase (EC 2.7.1.20, 2.7.1.74), encoded by g.241367.CDS.1342.
- H2O + 3',5'-cyclic GMP(1-) => H+ + GMP in the cytosol. 3',5'-cyclic-nucleotide phosphodiesterase (EC 3.1.4.17, 3.1.4.35), encoded by g.241367.CDS.1443.
- ATP + GMP <=> ADP + GDP in the cytosol. guanylate kinase (GMP:ATP) (EC 2.7.4.8), encoded by (g.241367.CDS.3874 or g.241367.CDS.3465) or (g.241367.CDS.3465 or g.241367.CDS.3874).
- GMP + dATP <=> GDP + dADP in the cytosol. guanylate kinase (GMPdATP) (EC 2.7.4.8), encoded by g.241367.CDS.3465 or g.241367.CDS.3874.
- ATP + dADP <=> ADP + dATP in the cytosol. Nucleoside-diphosphate kinase (ATP:dADP) (EC 2.7.4.6), encoded by g.241367.CDS.850.
- ATP + dAMP(2-) <=> ADP + dADP in the cytosol. ATP:AMP phosphotransferase Purine metabolism EC:2.7.4.11, encoded by g.241367.CDS.471.
- 2 H+ + NADPH + GMP => Ammonium + NADP+ + IMP in the cytosol. GMP reductase (EC 1.7.1.7), encoded by g.241367.CDS.1303.
- GTP + L-aspartate(1-) + IMP => 2 H+ + phosphate + GDP + N6-(1,2-Dicarboxyethyl)-AMP in the cytosol. adenylosuccinate synthase (EC 6.3.4.4), encoded by g.241367.CDS.1651.
- H2O + NAD+ + IMP => H+ + NADH + Xanthosine 5'-phosphate in the cytosol. IMP dehydrogenase (EC 1.1.1.205), encoded by g.241367.CDS.534.
- H2O + ATP + L-glutamine + Xanthosine 5'-phosphate => 2 H+ + L-glutamate(1-) + AMP + Diphosphate + GMP in the cytosol. GMP synthase (EC 6.3.5.2), encoded by g.241367.CDS.448.
- H2O + GMP => phosphate + Guanosine in the cytosol. 5'-nucleotidase (GMP) (EC 3.1.3.5), encoded by g.241367.CDS.1434 or g.241367.CDS.325.
- H2O + Guanosine => D-ribose + Guanine in the cytosol. Guanosine ribohydrolase (EC 3.2.2.1, 3.2.2.8), encoded by g.241367.CDS.2605 or g.241367.CDS.2572.
- ATP + Guanosine => H+ + ADP + GMP in the cytosol. guanosine kinase (EC 2.7.1.73), encoded by g.241367.CDS.357.
- H2O + H+ + Guanosine <=> Ammonium + xanthosine in the cytosol. Guanosine aminohydrolase EC:3.5.4.15, encoded by g.241367.CDS.2704.
- H2O + xanthosine => D-ribose + Xanthine in the cytosol. Xanthosine hydrolase (EC 3.2.2.1), encoded by g.241367.CDS.2605 or g.241367.CDS.2572.
- H2O + Xanthosine 5'-phosphate => phosphate + xanthosine in the cytosol. 5'-nucleotidase (XMP) (EC 3.1.3.5), encoded by g.241367.CDS.1434 or g.241367.CDS.325.
- ADP + Reduced thioredoxin => H2O + Oxidized thioredoxin + dADP in the cytosol. ribonucleoside-diphosphate reductase (ADP) (EC 1.17.4.1), encoded by g.241367.CDS.1015 or g.241367.CDS.1879.
- GDP + Reduced thioredoxin => H2O + Oxidized thioredoxin + dGDP in the cytosol. ribonucleoside-diphosphate reductase (GDP) (EC 1.17.4.1), encoded by g.241367.CDS.1015 or g.241367.CDS.1879.
- ATP + dGMP <=> ADP + dGDP in the cytosol. deoxyguanylate kinase (dGMP:ATP) (EC 2.7.4.12, 2.7.4.13, 2.7.4.8), encoded by (g.241367.CDS.3874 or g.241367.CDS.3465) or (g.241367.CDS.3465 or g.241367.CDS.3874).
- ATP + dGDP <=> ADP + dGTP in the cytosol. Nucleoside-diphosphate kinase (ATP:dGDP) (EC 2.7.4.6), encoded by g.241367.CDS.850.
- H2O + dGTP => triphosphate(5-) + Deoxyguanosine in the cytosol. Nucleoside triphosphate tripolyhydrolase (EC 3.1.5.1), encoded by g.241367.CDS.150.
- ATP + Deoxyguanosine => H+ + ADP + dGMP in the cytosol. ATP:deoxyguanosine 5-phosphotransferase Purine metabolism EC:2.7.1.113, no gene assigned.
- H2O + dGMP => phosphate + Deoxyguanosine in the cytosol. 5'-nucleotidase (dGMP) (EC 3.1.3.5, 3.1.3.89), encoded by g.241367.CDS.325 or g.241367.CDS.1434.
- AMP + triphosphate(5-) <=> Diphosphate + ADP in the cytosol. adenylate kinase (Inorganic triphosphate) (EC 2.7.4.3), encoded by g.241367.CDS.471.
- Reduced thioredoxin + UDP => H2O + Oxidized thioredoxin + dUDP in the cytosol. ribonucleoside-diphosphate reductase (UDP) (EC 1.17.4.1), encoded by g.241367.CDS.1015 or g.241367.CDS.1879.
- ATP + Reduced thioredoxin => H2O + Oxidized thioredoxin + dATP in the cytosol. ribonucleoside-triphosphate reductase (ATP) (EC 1.17.4.2), encoded by g.241367.CDS.1203.
- GTP + Reduced thioredoxin => H2O + Oxidized thioredoxin + dGTP in the cytosol. ribonucleoside-triphosphate reductase (GTP) (EC 1.17.4.2), encoded by g.241367.CDS.1203.
- H+ + ATP + sulfate => Diphosphate + 5'-adenylyl sulfate(2-) in the cytosol. sulfate adenylyltransferase (EC 2.7.7.4), encoded by g.241367.CDS.1080 or g.241367.CDS.1470.
- ATP + 5'-adenylyl sulfate(2-) => H+ + ADP + (2R,3S,4R,5R)-5-(6-amino-9H-purin-9-yl)-4-hydroxy-2-({[(sulfonatooxy)phosphinato]oxy}methyl)oxolan-3-yl phosphate in the cytosol. adenylyl-sulfate kinase (EC 2.7.1.25), encoded by g.241367.CDS.1263.
- ATP + Thymidine => H+ + ADP + dTMP in the cytosol. thymidine kinase (ATP:thymidine) (EC 2.7.1.145, 2.7.1.21), encoded by g.241367.CDS.3816.
- ATP + UMP <=> ADP + UDP in the cytosol. UMP kinase (EC 2.7.4.14, 2.7.4.22, 2.7.4.4), encoded by g.241367.CDS.471 or (g.241367.CDS.3874 or g.241367.CDS.3465).
- Cytidine + ITP(3-) => H+ + CMP + IDP(3-) in the cytosol. ITPcytidine 5-phosphotransferase, encoded by g.241367.CDS.1534.
- ATP + IDP(3-) <=> ADP + ITP(3-) in the cytosol. nucleoside-diphosphate kinase (ATP:IDP) (EC 2.7.4.6), encoded by g.241367.CDS.850.

Genes: g.241367.CDS.1189, g.241367.CDS.2893, g.241367.CDS.471, g.241367.CDS.1696, g.241367.CDS.3269, g.241367.CDS.1342, g.241367.CDS.1198, g.241367.CDS.1263, g.241367.CDS.1651, g.241367.CDS.2922, g.241367.CDS.3420, g.241367.CDS.1279, g.241367.CDS.1636, g.241367.CDS.4053, g.241367.CDS.323, g.241367.CDS.1094, g.241367.CDS.1534, g.241367.CDS.3299, g.241367.CDS.1910, g.241367.CDS.3874, g.241367.CDS.3465, g.241367.CDS.2926, g.241367.CDS.3816, g.241367.CDS.41, g.241367.CDS.2747, g.241367.CDS.1303, g.241367.CDS.448, g.241367.CDS.2605, g.241367.CDS.2572, g.241367.CDS.357, g.241367.CDS.3905, g.241367.CDS.534, g.241367.CDS.850, g.241367.CDS.1434, g.241367.CDS.325, g.241367.CDS.150, g.241367.CDS.1443, g.241367.CDS.3254, g.241367.CDS.701, g.241367.CDS.1015, g.241367.CDS.1879, g.241367.CDS.1203, g.241367.CDS.1080, g.241367.CDS.1470, g.241367.CDS.1285, g.241367.CDS.2704